Microcystis_aeruginosa_PCC_7941_net_KBase_model (jackmeersman/ComputationalBiologyResearch): beta-Alanine metabolism
Organism: Microcystis aeruginosa PCC 7941
5 reactions and 9 genes.
The model file names no subsystems; reactions are grouped by the subsystem or pathway that their identifiers have in BiGG, VMH, KEGG or MetaCyc, so a group may be only a fragment of its pathway.

1. N-Acetyl-beta-alanine amidohydrolase (rxn00658_c0), EC 3.5.1.21
   H2O + N-Acetyl-beta-alanine <-> Acetate + beta-Alanine  (cytosol_0)
   Genes: kb|g.26112.CDS.3551

2. 3 aminopropanal NAD oxidoreductase (rxn00653_c0), EC 1.2.1.-, 1.2.1.19, 1.2.1.3
   NADH + 2 H+ + beta-Alanine <-> H2O + NAD + 3-Aminopropanal  (cytosol_0)
   Genes: kb|g.26112.CDS.1024

3. Pantoate beta alanine ligase AMP forming (rxn01791_c0), EC 6.3.2.1
   ATP + beta-Alanine + Pantoate -> PPi + AMP + 2 H+ + PAN  (cytosol_0)
   Genes: kb|g.26112.CDS.4629

4. beta alanyl CoA ammonia lyase acryloyl CoA forming (rxn02182_c0), EC 4.3.1.6
   beta-Alanyl-CoA <-> NH3 + Acrylyl-CoA  (cytosol_0)
   Genes: kb|g.26112.CDS.1957 or kb|g.26112.CDS.2892 or kb|g.26112.CDS.605 or kb|g.26112.CDS.1610

5. L aspartate 1 carboxy lyase beta alanine forming (rxn00346_c0), EC 4.1.1.11, 4.1.1.15
   L-Aspartate + H+ -> CO2 + beta-Alanine  (cytosol_0)
   Genes: ((kb|g.26112.CDS.2002)) or ((kb|g.26112.CDS.4656))

Genes: kb|g.26112.CDS.3551, kb|g.26112.CDS.1957, kb|g.26112.CDS.2892, kb|g.26112.CDS.605, kb|g.26112.CDS.1610, kb|g.26112.CDS.2002, kb|g.26112.CDS.4656, kb|g.26112.CDS.1024, kb|g.26112.CDS.4629